SRR9205940.asm1 (Gibbons-Lab/2021_microbiome_course_data): Metabolite Repair
Organism: an organism or community that the file does not name
8 reactions and 2 genes.
The model file names no subsystems; reactions are grouped by the subsystem or pathway that their identifiers have in BiGG, VMH, KEGG or MetaCyc, so a group may be only a fragment of its pathway.

- H2O + NADH → (R)-NADHX in the cytosol. NADH hydratase, encoded by k141_75_107 (can also be spontaneous).
- Adenosine 5'-(3-{5-[(2S)-5-carbamoyl-2-hydroxy-3,4-dihydropyridin-1-yl]-5-deoxy-?-D-ribofuranosyl} dihydrogen diphosphate) ⇌ (R)-NADHX in the cytosol. NADHX epimerase, encoded by k141_25_31.
- H2O + NADH → Adenosine 5'-(3-{5-[(2S)-5-carbamoyl-2-hydroxy-3,4-dihydropyridin-1-yl]-5-deoxy-?-D-ribofuranosyl} dihydrogen diphosphate) in the cytosol. NADH hydratase, encoded by k141_75_107 (can also be spontaneous).
- ADP + Adenosine 5'-(3-{5-[(2S)-5-carbamoyl-2-hydroxy-3,4-dihydropyridin-1-yl]-5-deoxy-?-D-ribofuranosyl} dihydrogen diphosphate) → AMP + H+ + NADH + Phosphate in the cytosol. NADHX dehydratase, encoded by k141_25_31.
- H2O + NADPH → (R)-NADPHX in the cytosol. NADPH hydratase, encoded by k141_75_107 (can also be spontaneous).
- (R)-NADPHX ⇌ (S)-NADPHX in the cytosol. NADPHX epimerase, encoded by k141_25_31.
- ADP + (S)-NADPHX → AMP + H+ + NADPH + Phosphate in the cytosol. NADPHX dehydratase, encoded by k141_25_31.
- H2O + NADPH → (S)-NADPHX in the cytosol. NADPH hydratase, encoded by k141_75_107 (can also be spontaneous).

Genes: k141_75_107, k141_25_31